SRR9220393.asm1 (Gibbons-Lab/2021_microbiome_course_data): Redox Metabolism
Organism: an organism or community that the file does not name
5 reactions and 9 genes.
The model file names no subsystems; reactions are grouped by the subsystem or pathway that their identifiers have in BiGG, VMH, KEGG or MetaCyc, so a group may be only a fragment of its pathway.

- Formaldehyde + H2O + NAD+ -> Formate + 2 H+ + NADH in the cytosol. Aldehyde dehydrogenase  formaldehyde  NAD (EC 1.2.1.46), encoded by k141_102_82 or k141_13_5 or k141_249_51. Rhea 16425, 16426; KEGG R00604; MetaNetX MNXR95732.
- 2 H+ [cytosol] + Menaquinol 8 [cytosol] + 0.5 O2 [cytosol] -> H2O [cytosol] + 2 H+ [extracellular space] + Menaquinone 8 [cytosol]. CYTBD2, encoded by k141_180_142 and k141_199_149 and k141_242_15. MetaNetX MNXR97032.
- Formyl-CoA(4-) + H2O -> CoA + Formate + H+ in the cytosol. Formyl coa hydrolase (EC 3.1.2.10), encoded by k141_219_9. Rhea 19741, 19742; KEGG R00521; MetaNetX MNXR99473.
- Carboxymycobactin T (R=8 carbon, final carbon is carboxyl group) [cytosol] + Iron (Fe3+) [extracellular space] -> Iron(III) chelated carboxymycobactin T (R=8 carbon, final carbon is carboxyl group) [cytosol]. CMCBTFL, encoded by k141_10_26 and k141_10_27. MetaNetX MNXR96798.
- Iron(III) chelated carboxymycobactin T (R=8 carbon, final carbon is carboxyl group) -> Carboxymycobactin T (R=8 carbon, final carbon is carboxyl group) + Iron (Fe3+) + H+ in the cytosol. CMCBTFU, encoded by k141_10_26 and k141_10_27. MetaNetX MNXR96799.